One subsystem of KBase model GCF_000007765.2, a genome-scale metabolic model of Coxiella burnetii RSA 493: 4 reactions and 5 genes.
The model file names no subsystems; reactions are grouped by the subsystem or pathway that their identifiers have in BiGG, VMH, KEGG or MetaCyc, so a group may be only a fragment of its pathway.

1. (2R)-O-phospho-3-sulfolactate sulfo-lyase, EC 4.4.1.19
   Phosphoenolpyruvate + Sulfite -> (2R)-Phosphosulfolactate  (cytosol)
   Genes: CBU_1954

2. ATP:D-fructose-6-phosphate 1-phosphotransferase, EC 2.7.1.11
   ATP + D-fructose-6-phosphate <-> ADP + H+ + D-fructose-1,6-bisphosphate  (cytosol)
   Genes: pfkA [CBU_0341] and CBU_1273

3. D-Fructose-1,6-bisphosphate 1-phosphohydrolase, EC 3.1.3.11
   H2O + D-fructose-1,6-bisphosphate -> Phosphate + D-fructose-6-phosphate  (cytosol)
   Genes: CBU_0513

4. D-fructose-1,6-bisphosphate D-glyceraldehyde-3-phosphate-lyase (glycerone-phosphate-forming), EC 4.1.2.13
   D-fructose-1,6-bisphosphate <-> Glycerone-phosphate + Glyceraldehyde3-phosphate  (cytosol)
   Genes: fbaA [CBU_1778]

Genes: pfkA, CBU_1273, CBU_0513, fbaA, CBU_1954

Subsystem: Methane metabolism